Cardiolipin Biosynthesis CL(15:0/i-15:0/i-15:0/i-20:0) (SMP0663543)

Organism: Rattus norvegicus
Category: Metabolite Pathway / Metabolic
Propagated by homology from SMP0223030

Description
Cardiolipin (CL) is an important component of the inner mitochondrial membrane where it constitutes about 20% of the total lipid composition. It is essential for the optimal function of numerous enzymes that are involved in mitochondrial energy metabolism (Wikipedia). Cardiolipin biosynthesis occurs mainly in the mitochondria, but there also exists an alternative synthesis route for CDP-diacylglycerol that takes place in the endoplasmic reticulum. This second route may supplement this pathway. All membrane-localized enzymes are coloured dark green in the image. First, dihydroxyacetone phosphate (or glycerone phosphate) from glycolysis is used by the cytosolic enzyme glycerol-3-phosphate dehydrogenase [NAD(+)] to synthesize sn-glycerol 3-phosphate. Second, the mitochondrial outer membrane enzyme glycerol-3-phosphate acyltransferase esterifies an acyl-group to the sn-1 position of sn-glycerol 3-phosphate to form 1-acyl-sn-glycerol 3-phosphate (lysophosphatidic acid or LPA). Third, the enzyme 1-acyl-sn-glycerol-3-phosphate acyltransferase converts LPA into phosphatidic acid (PA or 1,2-diacyl-sn-glycerol 3-phosphate) by esterifying an acyl-group to the sn-2 position of the glycerol backbone. PA is then transferred to the inner mitochondrial membrane to continue cardiolipin synthesis. Fourth, magnesium-dependent phosphatidate cytidylyltransferase catalyzes the conversion of PA into CDP-diacylglycerol. Fifth, CDP-diacylglycerol--glycerol-3-phosphate 3-phosphatidyltransferase synthesizes phosphatidylglycerophosphate (PGP). Sixth, phosphatidylglycerophosphatase and protein-tyrosine phosphatase dephosphorylates PGP to form phosphatidylglycerol (PG). Last, cardiolipin synthase catalyzes the synthesis of cardiolipin by transferring a phosphatidyl group from a second CDP-diacylglycerol to PG. It requires a divalent metal cation cofactor.

References
PMID 15057822, PMID 22673903, PMID 15489334, PMID 15632090